# Selenocompound metabolism - Mycolicibacterium neoaurum VKM Ac-1815D
KEGG pathway mne00450
Organism: Mycolicibacterium neoaurum VKM Ac-1815D (Prokaryotes > Bacteria > Actinomycetota > Mycolicibacterium)
Projected from a reference pathway through KEGG orthologs, so not all of it need apply to this organism.
Class: Metabolism > Metabolism of other amino acids

## Reactions
- L-Selenocysteine => L-Alanine + Hydrogen selenide. L-Selenocysteine + Reduced acceptor <=> Hydrogen selenide + L-Alanine + Acceptor (R03599, EC 4.4.1.16). Catalysed by cysteine desulfurase / selenocysteine lyase: D174_13390, D174_18910.
- Selenate => Adenylyl selenate. ATP + Selenate <=> Diphosphate + Adenylyl selenate (R04929, EC 2.7.7.4). Catalysed by bifunctional enzyme CysN/CysC: D174_03850, D174_20365; sulfate adenylyltransferase subunit 2: D174_03855, D174_20370.
- Se-Methyl-L-selenocysteine => Methaneselenol. Se-Methyl-L-selenocysteine + H2O <=> Pyruvate + Ammonia + Methaneselenol (R09366, EC 4.4.1.1). Catalysed by cystathionine gamma-lyase: D174_10735.
- L-Selenocysteine => L-Selenocystathionine. O-Phosphorylhomoserine + L-Selenocysteine <=> L-Selenocystathionine + Orthophosphate (R04944, EC 2.5.1.48). Catalysed by cystathionine gamma-synthase: D174_21550.
- Selenohomocysteine => L-Selenomethionine. Selenohomocysteine + 5-Methyltetrahydropteroyltri-L-glutamate <=> L-Selenomethionine + Tetrahydropteroyltri-L-glutamate (R09365, EC 2.1.1.13, 2.1.1.14). Catalysed by 5-methyltetrahydrofolate--homocysteine methyltransferase: D174_14125; 5-methyltetrahydropteroyltriglutamate--homocysteine methyltransferase: D174_03945.
- L-Selenomethionine => Methaneselenol. L-Selenomethionine + H2O <=> Methaneselenol + Ammonia + 2-Oxobutanoate (R04770, EC 4.4.1.1). Catalysed by cystathionine gamma-lyase: D174_10735.
- L-Selenomethionine => Selenomethionyl-tRNA(Met). ATP + L-Selenomethionine + tRNA(Met) <=> AMP + Diphosphate + Selenomethionyl-tRNA(Met) (R04773, EC 6.1.1.10). Catalysed by methionyl-tRNA synthetase: D174_22175.
- L-Selenocysteine => L-Selenocystathionine. O-Succinyl-L-homoserine + L-Selenocysteine <=> L-Selenocystathionine + Succinate (R04946, EC 2.5.1.48). Catalysed by cystathionine gamma-synthase: D174_21550.
- Selenate => Selenite. Selenite + H2O + Ferricytochrome c <=> Selenate + Ferrocytochrome c (R07229, EC 1.97.1.9). Catalysed by putative selenate reductase molybdopterin-binding subunit: D174_24595.
- Selenite => Hydrogen selenide. Hydrogen selenide + 3 NADP+ + 3 H2O <=> Selenite + 3 NADPH + 5 H+ (R03596, EC 1.8.1.9). Catalysed by thioredoxin reductase (NADPH): D174_02230, D174_07020, D174_26495.
- Methylselenic acid => Methaneselenol. 2 NADPH + 2 H+ + Methylselenic acid <=> 2 NADP+ + 2 H2O + Methaneselenol (R09372, EC 1.8.1.9). Catalysed by thioredoxin reductase (NADPH): D174_02230, D174_07020, D174_26495.
